One subsystem of blankName (saracardoso/Metabolic_Models), a genome-scale metabolic model of Homo sapiens: 29 reactions and 61 genes.

1. MAR02439, EC 1.13.11.45
   linoleate + O2 → 11-HpODE  (cytosol)
   Evidence: PMID 11686005

2. MAR02440, EC 1.13.11.12, 1.13.11.33
   linoleate + O2 → 13(S)-HPODE  (cytosol)
   Genes: ALOX15 or ALOX15B Closed in the default model.

3. MAR02441, EC 1.11.1.9
   13(S)-HPODE + H+ + NADPH → 13(S)-HODE + H2O + NADP+  (cytosol)
   Genes: GPX7 or PRDX6 or GPX8 or GPX4 or GPX2 or GPX6 or GPX3 or GPX5 or GPX1

4. MAR02442
   13(S)-HPODE + H2O ⇌ 4-hydroperoxy-2-nonenal + nonanoic acid  (cytosol)
   Evidence: PMID 11408659, 11686005

5. MAR02453
   4-hydroperoxy-2-nonenal ⇌ 4-oxo-2-nonenal + H2O  (cytosol)
   Evidence: PMID 11408659, 11686005

6. MAR02451
   1-hydroperoxy-8-carboxyoctyl-3,4-epoxynon-(2E)-enyl-ether ⇌ 4-oxo-2-nonenal + azelaic acid + 3 H+  (cytosol)
   Evidence: PMID 11686005, 11408659

7. MAR02452
   1-hydroperoxy-8-carboxyoctyl-3,4-epoxynon-(2E)-enyl-ether ⇌ 3,4-epoxynonanal + azelaic acid + H+  (cytosol)
   Evidence: PMID 11686005, 11408659

8. MAR02454
   3,4-epoxynonanal ⇌ 4-hydroxy-2-nonenal  (cytosol)
   Evidence: PMID 11686005, 11408659

9. MAR02443
   13(S)-HPODE + ferricytochrome C + H+ ⇌ 13-oxy-radical-octadecadienoate + ferrocytochrome C + H2O  (cytosol)

10. MAR02445
   12,13-epoxylinoleic acid-radical ⇌ 13-oxy-radical-octadecadienoate  (cytosol)
   Evidence: PMID 11742529

11. MAR02447
   12,13-epoxy-9-alkoxy-(10E)-octadecenoate + ferricytochrome C + H2O ⇌ 12,13-epoxy-9-hydroperoxy-(10E)-octadecenoate + ferrocytochrome C + H+  (cytosol)

12. MAR02446
   12,13-epoxy-9-hydroperoxy-(10E)-octadecenoate + monodehydroascorbate ⇌ 12,13-epoxylinoleic acid-radical + ascorbate + O2  (cytosol)
   Evidence: PMID 11742529

13. MAR02455, EC 1.14.14.1
   H+ + linoleate + NADPH + O2 → 9(10)-EpOME + H2O + NADP+  (cytosol)
   Genes: CYP3A43 or CYP2D6 or CYP3A5 or CYP2C18 or CYP2E1 or CYP2J2 or CYP19A1 or CYP1B1 or CYP2C9 or CYP2C8 or CYP1A1 or CYP1A2 or CYP4B1 or CYP2U1 or CYP3A4 or CYP3A7 or CYP2C19 or CYP2S1 or CYP4F11 or CYP4Z1 or CYP4F12 or CYP4X1 or CYP4F8 or CYP2B6 or CYP2F1 or CYP2A13 or CYP2A7 or CYP2A6 Closed in the default model.

14. MAR02459, EC 3.3.2.9, 3.3.2.10
   9(10)-EpOME + H2O ⇌ 9,10-hydroxyoctadec-12(Z)-enoate  (cytosol)
   Genes: EPHX2 or EPHX1
   Evidence: PMID 10933884

15. MAR02463, EC 2.4.1.17
   10-hydroxy-octadec-(12Z)-enoate-9-beta-D-glucuronide + H+ + UDP ⇌ 9,10-hydroxyoctadec-12(Z)-enoate + UDP-glucuronate  (cytosol)
   Genes: UGT2B10 or UGT2A3 or UGT2B28 or UGT3A1 or UGT2B4 or UGT1A6 or UGT3A2 or UGT2B7 or UGT2A1 or UGT2B15 or UGT2B17 or UGT2B11 or UGT1A5 or UGT1A9 or UGT1A1 or UGT1A8 or UGT1A10 or UGT1A3 or UGT1A7 or UGT1A4
   Evidence: PMID 10933884

16. MAR02467, EC 2.4.1.17
   12,13-hydroxyoctadec-9(z)-enoate + UDP-glucuronate ⇌ 12-hydroxy-13-O-D-glucuronoside-octadec-(9Z)-enoate + H+ + UDP  (cytosol)
   Genes: UGT2B10 or UGT2A3 or UGT2B28 or UGT3A1 or UGT2B4 or UGT1A6 or UGT3A2 or UGT2B7 or UGT2A1 or UGT2B15 or UGT2B17 or UGT2B11 or UGT1A5 or UGT1A9 or UGT1A1 or UGT1A8 or UGT1A10 or UGT1A3 or UGT1A7 or UGT1A4
   Evidence: PMID 10933884

17. MAR02469, EC 2.4.1.17
   12,13-hydroxyoctadec-9(z)-enoate + UDP-glucuronate ⇌ 12-O-D-glucuronoside-13-hydroxyoctadec-(9Z)-enoate + H+ + UDP  (cytosol)
   Genes: UGT2B10 or UGT2A3 or UGT2B28 or UGT3A1 or UGT2B4 or UGT1A6 or UGT3A2 or UGT2B7 or UGT2A1 or UGT2B15 or UGT2B17 or UGT2B11 or UGT1A5 or UGT1A9 or UGT1A1 or UGT1A8 or UGT1A10 or UGT1A3 or UGT1A7 or UGT1A4
   Evidence: PMID 10933884

18. MAR02456, EC 1.14.14.1
   H+ + linoleate + NADPH + O2 → 9(10)-EpOME + H2O + NADP+  (endoplasmic reticulum)
   Genes: CYP3A43 or CYP2D6 or CYP3A5 or CYP2C18 or CYP2E1 or CYP2J2 or CYP19A1 or CYP1B1 or CYP2C9 or CYP2C8 or CYP1A1 or CYP1A2 or CYP4B1 or CYP2U1 or CYP3A4 or CYP3A7 or CYP2C19 or CYP2S1 or CYP4F11 or CYP4Z1 or CYP4F12 or CYP4X1 or CYP4F8 or CYP2B6 or CYP2F1 or CYP2A13 or CYP2A7 or CYP2A6

19. MAR02460, EC 3.3.2.9, 3.3.2.10
   9(10)-EpOME + H2O ⇌ 9,10-hydroxyoctadec-12(Z)-enoate  (endoplasmic reticulum)
   Genes: EPHX2 or EPHX1
   Evidence: PMID 10933884

20. MAR02464, EC 2.4.1.17
   9,10-hydroxyoctadec-12(Z)-enoate + UDP-glucuronate → 10-hydroxy-octadec-(12Z)-enoate-9-beta-D-glucuronide + H+ + UDP  (endoplasmic reticulum)
   Genes: UGT2B10 or UGT2A3 or UGT2B28 or UGT3A1 or UGT2B4 or UGT1A6 or UGT3A2 or UGT2B7 or UGT2A1 or UGT2B15 or UGT2B17 or UGT2B11 or UGT1A5 or UGT1A9 or UGT1A1 or UGT1A8 or UGT1A10 or UGT1A3 or UGT1A7 or UGT1A4
   Evidence: PMID 10933884

21. MAR02457, EC 1.14.14.1
   H+ + linoleate + NADPH + O2 → 12(13)-EpOME + H2O + NADP+  (cytosol)
   Genes: CYP3A43 or CYP2D6 or CYP3A5 or CYP2C18 or CYP2E1 or CYP2J2 or CYP19A1 or CYP1B1 or CYP2C9 or CYP2C8 or CYP1A1 or CYP1A2 or CYP4B1 or CYP2U1 or CYP3A4 or CYP3A7 or CYP2C19 or CYP2S1 or CYP4F11 or CYP4Z1 or CYP4F12 or CYP4X1 or CYP4F8 or CYP2B6 or CYP2F1 or CYP2A13 or CYP2A7 or CYP2A6 Closed in the default model.

22. MAR02465, EC 3.3.2.9, 3.3.2.10
   12(13)-EpOME + H2O ⇌ 12,13-hydroxyoctadec-9(z)-enoate  (cytosol)
   Genes: EPHX2 or EPHX1
   Evidence: PMID 10933884

23. MAR02458, EC 1.14.14.1
   H+ + linoleate + NADPH + O2 → 12(13)-EpOME + H2O + NADP+  (endoplasmic reticulum)
   Genes: CYP3A43 or CYP2D6 or CYP3A5 or CYP2C18 or CYP2E1 or CYP2J2 or CYP19A1 or CYP1B1 or CYP2C9 or CYP2C8 or CYP1A1 or CYP1A2 or CYP4B1 or CYP2U1 or CYP3A4 or CYP3A7 or CYP2C19 or CYP2S1 or CYP4F11 or CYP4Z1 or CYP4F12 or CYP4X1 or CYP4F8 or CYP2B6 or CYP2F1 or CYP2A13 or CYP2A7 or CYP2A6

24. MAR02466, EC 3.3.2.9, 3.3.2.10
   12(13)-EpOME + H2O ⇌ 12,13-hydroxyoctadec-9(z)-enoate  (endoplasmic reticulum)
   Genes: EPHX2 or EPHX1
   Evidence: PMID 10933884

25. MAR02468, EC 2.4.1.17
   12,13-hydroxyoctadec-9(z)-enoate + UDP-glucuronate → 12-hydroxy-13-O-D-glucuronoside-octadec-(9Z)-enoate + H+ + UDP  (endoplasmic reticulum)
   Genes: UGT2B10 or UGT2A3 or UGT2B28 or UGT3A1 or UGT2B4 or UGT1A6 or UGT3A2 or UGT2B7 or UGT2A1 or UGT2B15 or UGT2B17 or UGT2B11 or UGT1A5 or UGT1A9 or UGT1A1 or UGT1A8 or UGT1A10 or UGT1A3 or UGT1A7 or UGT1A4
   Evidence: PMID 10933884

26. MAR02470, EC 2.4.1.17
   12,13-hydroxyoctadec-9(z)-enoate + UDP-glucuronate → 12-O-D-glucuronoside-13-hydroxyoctadec-(9Z)-enoate + H+ + UDP  (endoplasmic reticulum)
   Genes: UGT2B10 or UGT2A3 or UGT2B28 or UGT3A1 or UGT2B4 or UGT1A6 or UGT3A2 or UGT2B7 or UGT2A1 or UGT2B15 or UGT2B17 or UGT2B11 or UGT1A5 or UGT1A9 or UGT1A1 or UGT1A8 or UGT1A10 or UGT1A3 or UGT1A7 or UGT1A4
   Evidence: PMID 10933884

27. MAR02449
   12,13-epoxy-9-alkoxy-(10E)-octadecenoate + H2O → 9,10-12,13-diepoxy-octadecanoate + hydroxide  (cytosol)
   Evidence: PMID 11686005, 11408659

28. MAR02450
   9,10-12,13-diepoxy-octadecanoate + O2 → 1-hydroperoxy-8-carboxyoctyl-3,4-epoxynon-(2E)-enyl-ether  (cytosol)
   Evidence: PMID 11686005, 11408659

29. RE3410C, EC 4.2.1.17
   9,10-12,13-diepoxy-octadecanoate → 12,13-epoxy-9-alkoxy-(10E)-octadecenoate + H+  (cytosol)
   Evidence: PMID 11408659, 11686005 Closed in the default model.

Subsystem: Linoleate metabolism